Glycerophospholipid metabolism in Corynebacterium ureicelerivorans
Subsystem of Corynebacterium_ureicelerivorans (opencobra/cobratoolbox), a genome-scale metabolic model of Corynebacterium ureicelerivorans. It holds 137 reactions and 20 genes.

1. 1-tetradecanoyl-sn-glycerol 3-phosphate O-acyltransferase (n-C12:0), EC 2.3.1.51
   Dodecanoyl-ACP (n-C12:0ACP) + 1-acyl-sn-glycerol 3-phosphate(2-) => acyl carrier protein + 1,2-didodecanoyl-sn-glycerol 3-phosphate  (cytosol)
   Genes: g.244935.CDS.1089 or g.244935.CDS.2066

2. 2-methylbutanoyl-CoA[acyl-carrier-protein] transferase
   2-methylbutanoyl-CoA(4-) + acyl carrier protein <=> Coenzyme A + 2-methylbutanoyl-ACP,2-methylbutyryl-ACP  (cytosol)
   Genes: g.244935.CDS.1482

3. 14-methyl-hexa-decanoyl-ACP[acyl-carrier-protein] transferase
   Coenzyme A + 14-methyl-hexa-decanoyl-ACP <=> acyl carrier protein + fa12coa,Anteiso-C17:0 CoA Anteisoheptadecanoyl-CoA  (cytosol)
   Genes: g.244935.CDS.1482

4. 12-methyl-tetra-decanoyl-ACP[acyl-carrier-protein] transferase
   Coenzyme A + 12-methyl-tetra-decanoyl-ACP <=> acyl carrier protein + fa4coa,Anteiso-C15:0 CoA Anteisopentadecanoyl-CoA  (cytosol)
   Genes: g.244935.CDS.1482

5. 2-methylpropionyl-CoA[acyl-carrier-protein] transferase
   acyl carrier protein + isobutyryl-CoA(4-) <=> Coenzyme A + 2-methylpropionyl-ACP,isobutyryl-ACP  (cytosol)
   Genes: g.244935.CDS.1482

6. 14-methyl-pentadecanoyl-ACP[acyl-carrier-protein] transferase
   Coenzyme A + 14-methyl-pentadecanoyl-ACP <=> acyl carrier protein + fa6coa,Iso-C16:0 CoA Isohexadecanoyl-CoA  (cytosol)
   Genes: g.244935.CDS.1482

7. 15-methyl-hexa-decanoyl-ACP[acyl-carrier-protein] transferase
   Coenzyme A + 15-methyl-hexa-decanoyl-ACP <=> acyl carrier protein + fa11coa, Iso-C17:0 CoA Isoheptadecanoyl-CoA  (cytosol)
   Genes: g.244935.CDS.1482

8. 13-methyl-tetra-decanoyl-ACP[acyl-carrier-protein] transferase
   Coenzyme A + 13-methyl-tetra-decanoyl-ACP <=> acyl carrier protein + fa3coa,Iso-C15:0 CoA Isopentadecanoyl-CoA  (cytosol)
   Genes: g.244935.CDS.1482

9. 12-methyl-tridecanoyl-ACP[acyl-carrier-protein] transferase
   Coenzyme A + 12-methyl-tridecanoyl-ACP <=> acyl carrier protein + fa1coa,Iso-C14:0 CoA Isotetradecanoyl-CoA  (cytosol)
   Genes: g.244935.CDS.1482

10. 3-methylbutanoyl-CoA[acyl-carrier-protein] transferase
   acyl carrier protein + Isovaleryl-CoA <=> Coenzyme A + 3-methylbutanoyl-ACP,isovaleryl-ACP  (cytosol)
   Genes: g.244935.CDS.1482

11. hexadecanoyl-ACP[acyl-carrier-protein] transferase
   Coenzyme A + Palmitoyl-ACP (n-C16:0ACP) <=> acyl carrier protein + Palmitoyl-CoA (n-C16:0CoA)  (cytosol)
   Genes: g.244935.CDS.1482

12. stearyl-ACP[acyl-carrier-protein] transferase
   Coenzyme A + Octadecanoyl-ACP (n-C18:0ACP) <=> acyl carrier protein + Stearoyl-CoA (n-C18:0CoA)  (cytosol)
   Genes: g.244935.CDS.1482

13. tetradecanoyl-ACP[acyl-carrier-protein] transferase
   Coenzyme A + Myristoyl-ACP (n-C14:0ACP) <=> acyl carrier protein + Tetradecanoyl-CoA (n-C14:0CoA)  (cytosol)
   Genes: g.244935.CDS.1482

14. myristoyl-1-acylglycerol-3-phosphate O-acyltransferase
   1-tetradecanoyl-sn-glycerol 3-phosphate + Tetradecanoyl-CoA (n-C14:0CoA) => Coenzyme A + 1,2-ditetradecanoyl-sn-glycerol 3-phosphate  (cytosol)
   Genes: g.244935.CDS.1089 or g.244935.CDS.2066

15. CDP-diacylglycerol synthetase (n-C14:0), EC 2.7.7.41
   proton + 1,2-ditetradecanoyl-sn-glycerol 3-phosphate + CTP => Diphosphate + CDP-1,2-ditetradecanoylglycerol  (cytosol)
   Genes: g.244935.CDS.1394

16. Phosphatidylglycerol synthase (n-C14:0)
   CDP-1,2-ditetradecanoylglycerol + Glycerol 3-phosphate => proton + CMP + Phosphatidylglycerophosphate (ditetradecanoyl, n-C14:0)  (cytosol)
   Genes: g.244935.CDS.1149 or g.244935.CDS.1684

17. Phosphatidylserine syntase (n-C14:0)
   L-serine + CDP-1,2-ditetradecanoylglycerol => proton + CMP + phosphatidylserine (ditetradecanoyl, n-C14:0)  (cytosol)

18. Phosphatidylserine decarboxylase (n-C14:0)
   proton + phosphatidylserine (ditetradecanoyl, n-C14:0) => carbon dioxide + phosphatidylethanolamine (ditetradecanoyl, n-C14:0)  (cytosol)

19. stearoyl-1-acylglycerol-3-phosphate O-acyltransferase
   Stearoyl-CoA (n-C18:0CoA) + 1-octadecanoyl-sn-glycerol 3-phosphate => Coenzyme A + 1,2-dioctadecanoyl-sn-glycerol 3-phosphate  (cytosol)
   Genes: g.244935.CDS.1089 or g.244935.CDS.2066

20. CDP-diacylglycerol synthetase (n-C18:0), EC 2.7.7.41
   proton + 1,2-dioctadecanoyl-sn-glycerol 3-phosphate + CTP => Diphosphate + CDP-1,2-dioctadecanoylglycerol  (cytosol)
   Genes: g.244935.CDS.1394

21. Phosphatidylglycerol synthase (n-C18:0), EC 2.7.8.5
   CDP-1,2-dioctadecanoylglycerol + Glycerol 3-phosphate => proton + CMP + Phosphatidylglycerophosphate (dioctadecanoyl, n-C18:0)  (cytosol)
   Genes: g.244935.CDS.1149 or g.244935.CDS.1684

22. phosphatidylglycerol phosphate phosphatase (n-C18:0), EC 3.1.3.27
   Water + Phosphatidylglycerophosphate (dioctadecanoyl, n-C18:0) => hydrogenphosphate + Phosphatidylglycerol (dioctadecanoyl, n-C18:0)  (cytosol)
   Genes: unknown gene

23. stearoyl-cardiolipin synthase
   2 Phosphatidylglycerol (dioctadecanoyl, n-C18:0) <=> Glycerol + cardiolipin (tetraoctadecanoyl, n-C18:0)  (cytosol)
   Genes: g.244935.CDS.1246

24. myristoyl-cardiolipin synthase
   2 Phosphatidylglycerol (ditetradecanoyl, n-C14:0) <=> Glycerol + cardiolipin (tetratetradecanoyl, n-C14:0)  (cytosol)
   Genes: g.244935.CDS.1246

25. palmitoyl-cardiolipin synthase
   2 Phosphatidylglycerol (dihexadecanoyl, n-C16:0) <=> Glycerol + cardiolipin (tetrahexadecanoyl, n-C16:0)  (cytosol)
   Genes: g.244935.CDS.1246

26. anteisopentadecanoyl-cardiolipin synthase
   2 Phosphatidylglycerol (12-methyl-tetradecanoyl, anteiso-C15) <=> Glycerol + cardiolipin (12-methyl-tetradecanoyl, anteiso-C15)  (cytosol)
   Genes: g.244935.CDS.1246

27. anteisoheptadecanoyl-cardiolipin synthase
   2 Phosphatidylglycerol (14-methyl-hexadecanoyl, anteiso-C17) <=> Glycerol + cardiolipin (14-methyl-hexadecanoyl, anteiso-C17)  (cytosol)
   Genes: g.244935.CDS.1246

28. isotetradecanoyl-cardiolipin synthase
   2 Phosphatidylglycerol (12-methyltridecanoyl, iso-C14) <=> Glycerol + cardiolipin (12-methyl-tridecanoyl, iso-C14)  (cytosol)
   Genes: g.244935.CDS.1246

29. isopentadecanoyl-cardiolipin synthase
   2 Phosphatidylglycerol (13-methyltetradecanoyl, iso-C15) <=> Glycerol + cardiolipin (13-methyl-tetradecanoyl, iso-C15)  (cytosol)
   Genes: g.244935.CDS.1246

30. isohexadecanoyl-cardiolipin synthase
   2 Phosphatidylglycerol (14-methylpentadecanoyl, iso-C16) <=> Glycerol + cardiolipin (14-methyl-pentadecanoyl, iso-C16)  (cytosol)
   Genes: g.244935.CDS.1246

31. isoheptadecanoyl-cardiolipin synthase
   2 Phosphatidylglycerol (15-methyl-hexadecanoyl, iso-C17) <=> Glycerol + cardiolipin (15-methyl-hexadecanoyl, iso-C17)  (cytosol)
   Genes: g.244935.CDS.1246

32. Glycerol dehydrogenase, EC 1.1.1.6
   Nicotinamide adenine dinucleotide + Glycerol => proton + Nicotinamide adenine dinucleotide - reduced + glycerone  (cytosol)
   Genes: g.244935.CDS.974 or g.244935.CDS.974

33. dihydroxyacetone kinase, EC 2.7.1.29
   ATP + glycerone => proton + ADP + Dihydroxyacetone phosphate  (cytosol)
   Genes: g.244935.CDS.1082

34. alkaline phosphatase, EC 3.1.3, 3.1.3.1, 3.1.3.2
   Water + Dihydroxyacetone phosphate => hydrogenphosphate + glycerone  (cytosol)
   Genes: g.244935.CDS.749 or g.244935.CDS.1719

35. glycerol-3-phosphate dehydrogenase (NAD), EC 1.1.1.8, 1.1.1.94
   Nicotinamide adenine dinucleotide + Glycerol 3-phosphate <=> proton + Nicotinamide adenine dinucleotide - reduced + Dihydroxyacetone phosphate  (cytosol)
   Genes: g.244935.CDS.1033 or g.244935.CDS.1033

36. glycerol-3-phosphate dehydrogenase (NADP), EC 1.1.1.94
   Nicotinamide adenine dinucleotide phosphate + Glycerol 3-phosphate <=> proton + Nicotinamide adenine dinucleotide phosphate - reduced + Dihydroxyacetone phosphate  (cytosol)
   Genes: g.244935.CDS.1033 or g.244935.CDS.1033

37. glycerol kinase, EC 2.7.1.30
   ATP + Glycerol => proton + ADP + Glycerol 3-phosphate  (cytosol)
   Genes: g.244935.CDS.2172 or g.244935.CDS.2208

38. glycerol-3-phosphate acyltransferase (C14:0), EC 2.3.1.15
   Myristoyl-ACP (n-C14:0ACP) + Glycerol 3-phosphate => acyl carrier protein + 1-tetradecanoyl-sn-glycerol 3-phosphate  (cytosol)

39. 1-tetradecanoyl-sn-glycerol 3-phosphate O-acyltransferase (n-C14:0), EC 2.3.1.51
   Myristoyl-ACP (n-C14:0ACP) + 1-tetradecanoyl-sn-glycerol 3-phosphate => acyl carrier protein + 1,2-ditetradecanoyl-sn-glycerol 3-phosphate  (cytosol)
   Genes: g.244935.CDS.2066 or g.244935.CDS.1089

40. Lysophospholipase L1 (2-acylglycerophosphotidate, n-C14:0)
   Water + 1-tetradecanoyl-sn-glycerol 3-phosphate => proton + tetradecanoate (n-C14:0) + Glycerol 3-phosphate  (cytosol)
   Genes: g.244935.CDS.1571

41. glycerol-3-phosphate acyltransferase (C18:0), EC 2.3.1.15
   Octadecanoyl-ACP (n-C18:0ACP) + Glycerol 3-phosphate => acyl carrier protein + 1-octadecanoyl-sn-glycerol 3-phosphate  (cytosol)

42. 1-octadecanoyl-sn-glycerol 3-phosphate O-acyltransferase (n-C18:0), EC 2.3.1.51
   Octadecanoyl-ACP (n-C18:0ACP) + 1-octadecanoyl-sn-glycerol 3-phosphate => acyl carrier protein + 1,2-dioctadecanoyl-sn-glycerol 3-phosphate  (cytosol)
   Genes: g.244935.CDS.1089 or g.244935.CDS.2066

43. Lysophospholipase L1 (2-acylglycerophosphotidate, n-C18:0)
   Water + 1-octadecanoyl-sn-glycerol 3-phosphate => proton + octadecanoate (n-C18:0) + Glycerol 3-phosphate  (cytosol)
   Genes: g.244935.CDS.1571

44. anteisoheptadecanoyl-glycerol-3-phosphate O-acyltransferase
   fa12coa,Anteiso-C17:0 CoA Anteisoheptadecanoyl-CoA + Glycerol 3-phosphate => Coenzyme A + 1-anteisoheptadecanoyl-sn-glycerol 3-phosphate (14-methyl-hexadecanoyl, anteiso-C17)  (cytosol)
   Genes: unknown gene

45. anteisoheptadecanoyl-1-acylglycerol-3-phosphate O-acyltransferase
   1-anteisoheptadecanoyl-sn-glycerol 3-phosphate (14-methyl-hexadecanoyl, anteiso-C17) + fa12coa,Anteiso-C17:0 CoA Anteisoheptadecanoyl-CoA => Coenzyme A + 1,2-dianteisoheptadecanoyl-sn-glycerol 3-phosphate (14-methyl-hexadecanoyl, anteiso-C17)  (cytosol)
   Genes: g.244935.CDS.2066 or g.244935.CDS.1089

46. anteisoheptadecanoyl-phosphatidate cytidylyltransferase
   proton + 1,2-dianteisoheptadecanoyl-sn-glycerol 3-phosphate (14-methyl-hexadecanoyl, anteiso-C17) + CTP => Diphosphate + CDP-1,2-dianteisoheptadecanoylglycerol (14-methyl-hexadecanoyl, anteiso-C17)  (cytosol)
   Genes: g.244935.CDS.1394

47. anteisoheptadecanoyl-CDPdiacylglycerolsn-glycerol-3-phosphate 3-phosphatidyltransferase
   CDP-1,2-dianteisoheptadecanoylglycerol (14-methyl-hexadecanoyl, anteiso-C17) + Glycerol 3-phosphate => proton + CMP + Phosphatidylglycerophosphate (14-methyl-hexadecanoyl, anteiso-C17)  (cytosol)
   Genes: g.244935.CDS.1149 or g.244935.CDS.1684

48. anteisoheptadecanoyl-Phosphatidylglycerophosphate phosphohydrolase
   Water + Phosphatidylglycerophosphate (14-methyl-hexadecanoyl, anteiso-C17) => hydrogenphosphate + Phosphatidylglycerol (14-methyl-hexadecanoyl, anteiso-C17)  (cytosol)
   Genes: unknown gene

49. anteisoheptadecanoyl-CDPdiacylglycerol-serine O-phosphatidyltransferase
   L-serine + CDP-1,2-dianteisoheptadecanoylglycerol (14-methyl-hexadecanoyl, anteiso-C17) => proton + CMP + Phosphatidylserine (14-methyl-hexadecanoyl, anteiso-C17)  (cytosol)
   Genes: unknown gene

50. anteisoheptadecanoyl-phosphatidylserine decarboxylase
   proton + Phosphatidylserine (14-methyl-hexadecanoyl, anteiso-C17) => carbon dioxide + Phosphatidylethanolamine (14-methyl-hexadecanoyl, anteiso-C17)  (cytosol)
   Genes: unknown gene

51. isoheptadecanoyl-glycerol-3-phosphate O-acyltransferase
   fa11coa, Iso-C17:0 CoA Isoheptadecanoyl-CoA + Glycerol 3-phosphate => Coenzyme A + 1-isoheptadecanoyl-sn-glycerol 3-phosphate (15-methyl-hexadecanoyl, iso-C17)  (cytosol)
   Genes: unknown gene

52. isoheptadecanoyl-1-acylglycerol-3-phosphate O-acyltransferase
   fa11coa, Iso-C17:0 CoA Isoheptadecanoyl-CoA + 1-isoheptadecanoyl-sn-glycerol 3-phosphate (15-methyl-hexadecanoyl, iso-C17) => Coenzyme A + 1,2-diisoheptadecanoyl-sn-glycerol 3-phosphate (15-methyl-hexadecanoyl, iso-C17)  (cytosol)
   Genes: g.244935.CDS.1089 or g.244935.CDS.2066

53. isoheptadecanoyl-phosphatidate cytidylyltransferase
   proton + 1,2-diisoheptadecanoyl-sn-glycerol 3-phosphate (15-methyl-hexadecanoyl, iso-C17) + CTP => Diphosphate + CDP-1,2-diisoheptadecanoylglycerol (15-methyl-hexadecanoyl, iso-C17)  (cytosol)
   Genes: g.244935.CDS.1394

54. isoheptadecanoyl-CDPdiacylglycerolsn-glycerol-3-phosphate 3-phosphatidyltransferase
   CDP-1,2-diisoheptadecanoylglycerol (15-methyl-hexadecanoyl, iso-C17) + Glycerol 3-phosphate => proton + CMP + Phosphatidylglycerophosphate (15-methyl-hexadecanoyl, iso-C17)  (cytosol)
   Genes: g.244935.CDS.1149 or g.244935.CDS.1684

55. isoheptadecanoyl-Phosphatidylglycerophosphate phosphohydrolase
   Water + Phosphatidylglycerophosphate (15-methyl-hexadecanoyl, iso-C17) => hydrogenphosphate + Phosphatidylglycerol (15-methyl-hexadecanoyl, iso-C17)  (cytosol)
   Genes: unknown gene

56. isoheptadecanoyl-CDPdiacylglycerol-serine O-phosphatidyltransferase
   L-serine + CDP-1,2-diisoheptadecanoylglycerol (15-methyl-hexadecanoyl, iso-C17) => proton + CMP + Phosphatidylserine (15-methyl-hexadecanoyl, iso-C17)  (cytosol)
   Genes: unknown gene

57. isoheptadecanoyl-phosphatidylserine decarboxylase
   proton + Phosphatidylserine (15-methyl-hexadecanoyl, iso-C17) => carbon dioxide + Phosphatidylethanolamine (15-methyl-hexadecanoyl, iso-C17)  (cytosol)
   Genes: unknown gene

58. Phosphatidylglycerol synthase (n-C12:0), EC 2.7.8.5
   CDP-1,2-didodecanoylglycerol + Glycerol 3-phosphate => proton + CMP + Phosphatidylglycerophosphate (didodecanoyl, n-C12:0)  (cytosol)
   Genes: g.244935.CDS.1149 or g.244935.CDS.1684

59. Phosphatidylglycerol synthase (n-C14:1)
   CDP-1,2-ditetradec-7-enoylglycerol + Glycerol 3-phosphate => proton + CMP + Phosphatidylglycerophosphate (ditetradec-7-enoyl, n-C14:1)  (cytosol)
   Genes: g.244935.CDS.1684 or g.244935.CDS.1149

60. Phosphatidylglycerol synthase (n-C16:0), EC 2.7.8.5
   CDP-1,2-dihexadecanoylglycerol + Glycerol 3-phosphate => proton + CMP + Phosphatidylglycerophosphate (dihexadecanoyl, n-C16:0)  (cytosol)
   Genes: g.244935.CDS.1149 or g.244935.CDS.1684

61. Phosphatidylglycerol synthase (n-C16:1), EC 2.7.8.5
   CDP-1,2-dihexadec-9-enoylglycerol + Glycerol 3-phosphate => proton + CMP + Phosphatidylglycerophosphate (dihexadec-9-enoyl, n-C16:1)  (cytosol)
   Genes: g.244935.CDS.1149 or g.244935.CDS.1684

62. Phosphatidylglycerol synthase (n-C18:1), EC 2.7.8.5
   CDP-1,2-dioctadec-11-enoylglycerol + Glycerol 3-phosphate => proton + CMP + Phosphatidylglycerophosphate (dioctadec-11-enoyl, n-C18:1)  (cytosol)
   Genes: g.244935.CDS.1684 or g.244935.CDS.1149

63. anteisopentadecanoyl-CDPdiacylglycerolsn-glycerol-3-phosphate 3-phosphatidyltransferase
   CDP-1,2-dianteisopentadecanoylglycerol (12-methyl-tetradecanoyl, anteiso-C15) + Glycerol 3-phosphate => proton + CMP + Phosphatidylglycerophosphate (12-methyl-tetradecanoyl, anteiso-C15)  (cytosol)
   Genes: g.244935.CDS.1149 or g.244935.CDS.1684

64. isotetradecanoyl-CDPdiacylglycerolsn-glycerol-3-phosphate 3-phosphatidyltransferase
   CDP-1,2-diisotetradecanoylglycerol (12-methyl-tridecanoyl, iso-C14) + Glycerol 3-phosphate => proton + CMP + Phosphatidylglycerophosphate (12-methyltridecanoyl, iso-C14)  (cytosol)
   Genes: g.244935.CDS.1684 or g.244935.CDS.1149

65. isopentadecanoyl-CDPdiacylglycerolsn-glycerol-3-phosphate 3-phosphatidyltransferase
   CDP-1,2-diisopentadecanoylglycerol (13-methyl-tetradecanoyl, iso-C15) + Glycerol 3-phosphate => proton + CMP + Phosphatidylglycerophosphate (13-methyltetradecanoyl, iso-C15)  (cytosol)
   Genes: g.244935.CDS.1684 or g.244935.CDS.1149

66. isohexadecanoyl-CDPdiacylglycerolsn-glycerol-3-phosphate 3-phosphatidyltransferase
   CDP-1,2-diisohexadecanoylglycerol (14-methyl-pentadecanoyl, iso-C16) + Glycerol 3-phosphate => proton + CMP + Phosphatidylglycerophosphate (14-methylpentadecanoyl, iso-C16)  (cytosol)
   Genes: g.244935.CDS.1149 or g.244935.CDS.1684

67. Phosphatidylserine syntase (n-C18:0), EC 2.7.8.8
   L-serine + CDP-1,2-dioctadecanoylglycerol => proton + CMP + phosphatidylserine (dioctadecanoyl, n-C18:0)  (cytosol)
   Genes: unknown gene

68. Phosphatidylserine decarboxylase (n-C18:0), EC 4.1.1.65
   proton + phosphatidylserine (dioctadecanoyl, n-C18:0) => carbon dioxide + phosphatidylethanolamine (dioctadecanoyl, n-C18:0)  (cytosol)
   Genes: unknown gene

69. palmitoyl-1-acylglycerol-3-phosphate O-acyltransferase
   Palmitoyl-CoA (n-C16:0CoA) + 1-hexadecanoyl-sn-glycerol 3-phosphate => Coenzyme A + 1,2-dihexadecanoyl-sn-glycerol 3-phosphate  (cytosol)
   Genes: g.244935.CDS.2066 or g.244935.CDS.1089

70. CDP-diacylglycerol synthetase (n-C16:0), EC 2.7.7.41
   proton + 1,2-dihexadecanoyl-sn-glycerol 3-phosphate + CTP => Diphosphate + CDP-1,2-dihexadecanoylglycerol  (cytosol)
   Genes: g.244935.CDS.1394

71. Phosphatidylserine syntase (n-C16:0), EC 2.7.8.8
   L-serine + CDP-1,2-dihexadecanoylglycerol => proton + CMP + phosphatidylserine (dihexadecanoyl, n-C16:0)  (cytosol)

72. Phosphatidylserine decarboxylase (n-C16:0), EC 4.1.1.65
   proton + phosphatidylserine (dihexadecanoyl, n-C16:0) => carbon dioxide + phosphatidylethanolamine (dihexadecanoyl, n-C16:0)  (cytosol)

73. isotetradecanoyl-1-acylglycerol-3-phosphate O-acyltransferase
   fa1coa,Iso-C14:0 CoA Isotetradecanoyl-CoA + 1-isotetradecanoyl-sn-glycerol 3-phosphate (12-methyl-tridecanoyl, iso-C14) => proton + Coenzyme A + 1,2-diisotetradecanoyl-sn-glycerol 3-phosphate (12-methyl-tridecanoyl, iso-C14)  (cytosol)
   Genes: g.244935.CDS.2066 or g.244935.CDS.1089

74. isotetradecanoyl-phosphatidate cytidylyltransferase
   proton + 1,2-diisotetradecanoyl-sn-glycerol 3-phosphate (12-methyl-tridecanoyl, iso-C14) + CTP => Diphosphate + CDP-1,2-diisotetradecanoylglycerol (12-methyl-tridecanoyl, iso-C14)  (cytosol)
   Genes: g.244935.CDS.1394

75. isopentadecanoyl-1-acylglycerol-3-phosphate O-acyltransferase
   fa3coa,Iso-C15:0 CoA Isopentadecanoyl-CoA + 1-isopentadecanoyl-sn-glycerol 3-phosphate (13-methyl-tetradecanoyl, iso-C15) => proton + Coenzyme A + 1,2-diisopentadecanoyl-sn-glycerol 3-phosphate (13-methyl-tetradecanoyl, iso-C15)  (cytosol)
   Genes: g.244935.CDS.1089 or g.244935.CDS.2066

76. isopentadecanoyl-phosphatidate cytidylyltransferase
   proton + 1,2-diisopentadecanoyl-sn-glycerol 3-phosphate (13-methyl-tetradecanoyl, iso-C15) + CTP => Diphosphate + CDP-1,2-diisopentadecanoylglycerol (13-methyl-tetradecanoyl, iso-C15)  (cytosol)
   Genes: g.244935.CDS.1394

77. isohexadecanoyl-1-acylglycerol-3-phosphate O-acyltransferase
   fa6coa,Iso-C16:0 CoA Isohexadecanoyl-CoA + 1-isohexadecanoyl-sn-glycerol 3-phosphate (14-methyl-pentadecanoyl, iso-C16) => proton + Coenzyme A + 1,2-diisohexadecanoyl-sn-glycerol 3-phosphate (14-methyl-pentadecanoyl, iso-C16)  (cytosol)
   Genes: g.244935.CDS.2066 or g.244935.CDS.1089

78. isohexadecanoyl-phosphatidate cytidylyltransferase
   proton + 1,2-diisohexadecanoyl-sn-glycerol 3-phosphate (14-methyl-pentadecanoyl, iso-C16) + CTP => Diphosphate + CDP-1,2-diisohexadecanoylglycerol (14-methyl-pentadecanoyl, iso-C16)  (cytosol)
   Genes: g.244935.CDS.1394

79. anteisopentadecanoyl-1-acylglycerol-3-phosphate O-acyltransferase
   1-anteisopentadecanoyl-sn-glycerol 3-phosphate (12-methyl-tetradecanoyl, anteiso-C15) + fa4coa,Anteiso-C15:0 CoA Anteisopentadecanoyl-CoA => proton + Coenzyme A + 1,2-dianteisopentadecanoyl-sn-glycerol 3-phosphate (12-methyl-tetradecanoyl, anteiso-C15)  (cytosol)
   Genes: g.244935.CDS.1089 or g.244935.CDS.2066

80. anteisopentadecanoyl-phosphatidate cytidylyltransferase
   proton + 1,2-dianteisopentadecanoyl-sn-glycerol 3-phosphate (12-methyl-tetradecanoyl, anteiso-C15) + CTP => Diphosphate + CDP-1,2-dianteisopentadecanoylglycerol (12-methyl-tetradecanoyl, anteiso-C15)  (cytosol)
   Genes: g.244935.CDS.1394

81. CDP-diacylglycerol synthetase (n-C12:0), EC 2.7.7.41
   proton + 1,2-didodecanoyl-sn-glycerol 3-phosphate + CTP => Diphosphate + CDP-1,2-didodecanoylglycerol  (cytosol)
   Genes: g.244935.CDS.1394

82. Phosphatidylserine syntase (n-C12:0), EC 2.7.8.8
   L-serine + CDP-1,2-didodecanoylglycerol => proton + CMP + phosphatidylserine (didodecanoyl, n-C12:0)  (cytosol)

83. Phosphatidylserine decarboxylase (n-C12:0), EC 4.1.1.65
   proton + phosphatidylserine (didodecanoyl, n-C12:0) => carbon dioxide + phosphatidylethanolamine (didodecanoyl, n-C12:0)  (cytosol)

84. 1-tetradec-7-enoyl-sn-glycerol 3-phosphate O-acyltransferase (n-C14:1), EC 2.3.1.51
   cis-tetradec-7-enoyl-[acyl-carrier protein] (n-C14:1) + 1-tetradec-7-enoyl-sn-glycerol 3-phosphate => acyl carrier protein + 1,2-ditetradec-7-enoyl-sn-glycerol 3-phosphate  (cytosol)
   Genes: g.244935.CDS.1089 or g.244935.CDS.2066

85. CDP-diacylglycerol synthetase (n-C14:1), EC 2.7.7.41
   proton + 1,2-ditetradec-7-enoyl-sn-glycerol 3-phosphate + CTP => Diphosphate + CDP-1,2-ditetradec-7-enoylglycerol  (cytosol)
   Genes: g.244935.CDS.1394

86. 1-hexadecanoyl-sn-glycerol 3-phosphate O-acyltransferase (n-C16:0), EC 2.3.1.51
   Palmitoyl-ACP (n-C16:0ACP) + 1-hexadecanoyl-sn-glycerol 3-phosphate => acyl carrier protein + 1,2-dihexadecanoyl-sn-glycerol 3-phosphate  (cytosol)
   Genes: g.244935.CDS.1089 or g.244935.CDS.2066

87. 1-hexadec-7-enoyl-sn-glycerol 3-phosphate O-acyltransferase (n-C16:1), EC 2.3.1.51
   cis-hexadec-9-enoyl-[acyl-carrier protein] (n-C16:1) + 1-hexadec-9-enoyl-sn-glycerol 3-phosphate => acyl carrier protein + 1,2-dihexadec-9-enoyl-sn-glycerol 3-phosphate  (cytosol)
   Genes: g.244935.CDS.2066 or g.244935.CDS.1089

88. CDP-diacylglycerol synthetase (n-C16:1), EC 2.7.7.41
   proton + 1,2-dihexadec-9-enoyl-sn-glycerol 3-phosphate + CTP => Diphosphate + CDP-1,2-dihexadec-9-enoylglycerol  (cytosol)
   Genes: g.244935.CDS.1394

89. 1-octadec-7-enoyl-sn-glycerol 3-phosphate O-acyltransferase (n-C18:1), EC 2.3.1.51
   1-octadec-11-enoyl-sn-glycerol 3-phosphate + cis-octadec-11-enoyl-[acyl-carrier protein] (n-C18:1) => acyl carrier protein + 1,2-dioctadec-11-enoyl-sn-glycerol 3-phosphate  (cytosol)
   Genes: g.244935.CDS.1089 or g.244935.CDS.2066

90. CDP-diacylglycerol synthetase (n-C18:1), EC 2.7.7.41
   proton + 1,2-dioctadec-11-enoyl-sn-glycerol 3-phosphate + CTP => Diphosphate + CDP-1,2-dioctadec-11-enoylglycerol  (cytosol)
   Genes: g.244935.CDS.1394

91. Phosphatidylserine syntase (n-C18:1), EC 2.7.8.8
   L-serine + CDP-1,2-dioctadec-11-enoylglycerol => proton + CMP + phosphatidylserine (dioctadec-11-enoyl, n-C18:1)  (cytosol)

92. Phosphatidylserine decarboxylase (n-C18:1), EC 4.1.1.65
   proton + phosphatidylserine (dioctadec-11-enoyl, n-C18:1) => carbon dioxide + phosphatidylethanolamine (dioctadec-11-enoyl, n-C18:1)  (cytosol)

93. 6-carboxyhexanoate-CoA ligase, EC 6.2.1.14
   ATP + Coenzyme A + Pimelate => AMP + Diphosphate + Pimeloyl-CoA  (cytosol)
   Genes: g.244935.CDS.1242

94. Glycerophosphodiester phosphodiesterase (Glycerophosphocholine), EC 3.1.4.2, 3.1.4.46
   Water + sn-Glycero-3-phosphocholine => proton + Choline + Glycerol 3-phosphate  (cytosol)
   Genes: g.244935.CDS.4 or g.244935.CDS.2109 or g.244935.CDS.2019

95. Lysophospholipase L1 (2-acylglycerophosphotidate, n-C12:0)
   Water + 1-acyl-sn-glycerol 3-phosphate(2-) => proton + laurate + Glycerol 3-phosphate  (cytosol)
   Genes: g.244935.CDS.1571

96. Lysophospholipase L1 (2-acylglycerophosphotidate, n-C14:1)
   Water + 1-tetradec-7-enoyl-sn-glycerol 3-phosphate => proton + Glycerol 3-phosphate + tetradecenoate (n-C14:1)  (cytosol)
   Genes: g.244935.CDS.1571

97. Lysophospholipase L1 (2-acylglycerophosphotidate, n-C16:0)
   Water + 1-hexadecanoyl-sn-glycerol 3-phosphate => proton + Hexadecanoate (n-C16:0) + Glycerol 3-phosphate  (cytosol)
   Genes: g.244935.CDS.1571

98. Lysophospholipase L1 (2-acylglycerophosphotidate, n-C16:1)
   Water + 1-hexadec-9-enoyl-sn-glycerol 3-phosphate => proton + Hexadecenoate (n-C16:1) + Glycerol 3-phosphate  (cytosol)
   Genes: g.244935.CDS.1571

99. Lysophospholipase L1 (2-acylglycerophosphotidate, n-C18:1)
   Water + 1-octadec-11-enoyl-sn-glycerol 3-phosphate => proton + octadecenoate (n-C18:1) + Glycerol 3-phosphate  (cytosol)
   Genes: g.244935.CDS.1571

100. Lysophospholipase L1 (2-acylglycerophosphoethanolamine, n-C12:0)
   Water + 1-Acyl-sn-glycero-3-phosphoethanolamine (n-C12:0) => proton + laurate + sn-Glycero-3-phosphoethanolamine  (cytosol)
   Genes: g.244935.CDS.1571

101. Glycerophosphodiester phosphodiesterase (Glycerophosphoethanolamine), EC 3.1.4.2, 3.1.4.46
   Water + sn-Glycero-3-phosphoethanolamine => proton + Ethanolamine + Glycerol 3-phosphate  (cytosol)
   Genes: g.244935.CDS.4 or g.244935.CDS.2019 or g.244935.CDS.2109

102. Lysophospholipase L1 (2-acylglycerophosphoethanolamine, n-C14:0)
   Water + 1-Acyl-sn-glycero-3-phosphoethanolamine (n-C14:0) => proton + tetradecanoate (n-C14:0) + sn-Glycero-3-phosphoethanolamine  (cytosol)
   Genes: g.244935.CDS.1571

103. Lysophospholipase L1 (2-acylglycerophosphoethanolamine, n-C14:1)
   Water + 1-Acyl-sn-glycero-3-phosphoethanolamine (n-C14:1) => proton + sn-Glycero-3-phosphoethanolamine + tetradecenoate (n-C14:1)  (cytosol)
   Genes: g.244935.CDS.1571

104. Lysophospholipase L1 (2-acylglycerophosphoethanolamine, n-C16:0)
   Water + 1-Acyl-sn-glycero-3-phosphoethanolamine (n-C16:0) => proton + Hexadecanoate (n-C16:0) + sn-Glycero-3-phosphoethanolamine  (cytosol)
   Genes: g.244935.CDS.1571

105. Lysophospholipase L1 (2-acylglycerophosphoethanolamine, n-C16:1)
   Water + 1-Acyl-sn-glycero-3-phosphoethanolamine (n-C16:1) => proton + Hexadecenoate (n-C16:1) + sn-Glycero-3-phosphoethanolamine  (cytosol)
   Genes: g.244935.CDS.1571

106. Lysophospholipase L1 (2-acylglycerophosphoethanolamine, n-C18:0)
   Water + 1-Acyl-sn-glycero-3-phosphoethanolamine (n-C18:0) => proton + octadecanoate (n-C18:0) + sn-Glycero-3-phosphoethanolamine  (cytosol)
   Genes: g.244935.CDS.1571

107. Lysophospholipase L1 (2-acylglycerophosphoethanolamine, n-C18:1)
   Water + 1-Acyl-sn-glycero-3-phosphoethanolamine (n-C18:1) => proton + octadecenoate (n-C18:1) + sn-Glycero-3-phosphoethanolamine  (cytosol)
   Genes: g.244935.CDS.1571

108. Lysophospholipase L1 (2-acylglycerophosphoglycerol, n-C12:0)
   Water + 1-Acyl-sn-glycero-3-phosphoglycerol (n-C12:0) => proton + laurate + Glycerophosphoglycerol  (cytosol)
   Genes: g.244935.CDS.1571

109. Glycerophosphodiester phosphodiesterase (Glycerophosphoglycerol), EC 3.1.4.46
   Water + Glycerophosphoglycerol => proton + Glycerol + Glycerol 3-phosphate  (cytosol)
   Genes: g.244935.CDS.2019 or g.244935.CDS.2109 or g.244935.CDS.4

110. Lysophospholipase L1 (2-acylglycerophosphoglycerol, n-C14:0)
   Water + 1-Acyl-sn-glycero-3-phosphoglycerol (n-C14:0) => proton + tetradecanoate (n-C14:0) + Glycerophosphoglycerol  (cytosol)
   Genes: g.244935.CDS.1571

111. Lysophospholipase L1 (2-acylglycerophosphoglycerol, n-C14:1)
   Water + 1-Acyl-sn-glycero-3-phosphoglycerol (n-C14:1) => proton + Glycerophosphoglycerol + tetradecenoate (n-C14:1)  (cytosol)
   Genes: g.244935.CDS.1571

112. Lysophospholipase L1 (2-acylglycerophosphoglycerol, n-C16:0)
   Water + 1-Acyl-sn-glycero-3-phosphoglycerol (n-C16:0) => proton + Hexadecanoate (n-C16:0) + Glycerophosphoglycerol  (cytosol)
   Genes: g.244935.CDS.1571

113. Lysophospholipase L1 (2-acylglycerophosphoglycerol, n-C16:1)
   Water + 1-Acyl-sn-glycero-3-phosphoglycerol (n-C16:1) => proton + Hexadecenoate (n-C16:1) + Glycerophosphoglycerol  (cytosol)
   Genes: g.244935.CDS.1571

114. Lysophospholipase L1 (2-acylglycerophosphoglycerol, n-C18:0)
   Water + 1-Acyl-sn-glycero-3-phosphoglycerol (n-C18:0) => proton + octadecanoate (n-C18:0) + Glycerophosphoglycerol  (cytosol)
   Genes: g.244935.CDS.1571

115. Lysophospholipase L1 (2-acylglycerophosphoglycerol, n-C18:1)
   Water + 1-Acyl-sn-glycero-3-phosphoglycerol (n-C18:1) => proton + octadecenoate (n-C18:1) + Glycerophosphoglycerol  (cytosol)
   Genes: g.244935.CDS.1571

116. Lysophospholipase L2 (2-acylglycerophosphotidate, n-C12:0), EC 3.1.1.5
   Water + 2-dodecanoyl-sn-glycerol 3-phosphate => 2 proton + laurate + Glycerol 3-phosphate  (cytosol)
   Genes: g.244935.CDS.1571

117. Lysophospholipase L2 (2-acylglycerophosphotidate, n-C14:0), EC 3.1.1.5
   Water + 2-tetradecanoyl-sn-glycerol 3-phosphate => 2 proton + tetradecanoate (n-C14:0) + Glycerol 3-phosphate  (cytosol)
   Genes: g.244935.CDS.1571

118. Lysophospholipase L2 (2-acylglycerophosphotidate, n-C14:1), EC 3.1.1.5
   Water + 2-tetradec-7-enoyl-sn-glycerol 3-phosphate => 2 proton + Glycerol 3-phosphate + tetradecenoate (n-C14:1)  (cytosol)
   Genes: g.244935.CDS.1571

119. Lysophospholipase L2 (2-acylglycerophosphotidate, n-C16:0), EC 3.1.1.5
   Water + 2-hexadecanoyl-sn-glycerol 3-phosphate => 2 proton + Hexadecanoate (n-C16:0) + Glycerol 3-phosphate  (cytosol)
   Genes: g.244935.CDS.1571

120. Lysophospholipase L2 (2-acylglycerophosphotidate, n-C16:1)
   Water + 2-hexadec-9-enoyl-sn-glycerol 3-phosphate => 2 proton + Hexadecenoate (n-C16:1) + Glycerol 3-phosphate  (cytosol)
   Genes: g.244935.CDS.1571

121. Lysophospholipase L2 (2-acylglycerophosphotidate, n-C18:0), EC 3.1.1.5
   Water + 2-octadecanoyl-sn-glycerol 3-phosphate => 2 proton + octadecanoate (n-C18:0) + Glycerol 3-phosphate  (cytosol)
   Genes: g.244935.CDS.1571

122. Lysophospholipase L2 (2-acylglycerophosphotidate, n-C18:1)
   Water + 2-octadec-11-enoyl-sn-glycerol 3-phosphate => 2 proton + octadecenoate (n-C18:1) + Glycerol 3-phosphate  (cytosol)
   Genes: g.244935.CDS.1571

123. Lysophospholipase L2 (2-acylglycerophosphoethanolamine, n-C12:0)
   Water + 2-Acyl-sn-glycero-3-phosphoethanolamine (n-C12:0) => proton + laurate + sn-Glycero-3-phosphoethanolamine  (cytosol)
   Genes: g.244935.CDS.1571

124. Lysophospholipase L2 (2-acylglycerophosphoethanolamine, n-C14:0)
   Water + 2-Acyl-sn-glycero-3-phosphoethanolamine (n-C14:0) => proton + tetradecanoate (n-C14:0) + sn-Glycero-3-phosphoethanolamine  (cytosol)
   Genes: g.244935.CDS.1571

125. Lysophospholipase L2 (2-acylglycerophosphoethanolamine, n-C14:1)
   Water + 2-Acyl-sn-glycero-3-phosphoethanolamine (n-C14:1) => proton + sn-Glycero-3-phosphoethanolamine + tetradecenoate (n-C14:1)  (cytosol)
   Genes: g.244935.CDS.1571

126. Lysophospholipase L2 (2-acylglycerophosphoethanolamine, n-C16:0), EC 3.1.1.5
   Water + 2-Acyl-sn-glycero-3-phosphoethanolamine (n-C16:0) => proton + Hexadecanoate (n-C16:0) + sn-Glycero-3-phosphoethanolamine  (cytosol)
   Genes: g.244935.CDS.1571

127. Lysophospholipase L2 (2-acylglycerophosphoethanolamine, n-C16:1)
   Water + 2-Acyl-sn-glycero-3-phosphoethanolamine (n-C16:1) => proton + Hexadecenoate (n-C16:1) + sn-Glycero-3-phosphoethanolamine  (cytosol)
   Genes: g.244935.CDS.1571

128. Lysophospholipase L2 (2-acylglycerophosphoethanolamine, n-C18:0), EC 3.1.1.5
   Water + 2-Acyl-sn-glycero-3-phosphoethanolamine (n-C18:0) => proton + octadecanoate (n-C18:0) + sn-Glycero-3-phosphoethanolamine  (cytosol)
   Genes: g.244935.CDS.1571

129. Lysophospholipase L2 (2-acylglycerophosphoethanolamine, n-C18:1)
   Water + 2-Acyl-sn-glycero-3-phosphoethanolamine (n-C18:1) => proton + octadecenoate (n-C18:1) + sn-Glycero-3-phosphoethanolamine  (cytosol)
   Genes: g.244935.CDS.1571

130. Lysophospholipase L2 (2-acylglycerophosphoglycerol, n-C12:0)
   Water + 2-Acyl-sn-glycero-3-phosphoglycerol (n-C12:0) => proton + laurate + Glycerophosphoglycerol  (cytosol)
   Genes: g.244935.CDS.1571

131. Lysophospholipase L2 (2-acylglycerophosphoglycerol, n-C14:0)
   Water + 2-Acyl-sn-glycero-3-phosphoglycerol (n-C14:0) => proton + tetradecanoate (n-C14:0) + Glycerophosphoglycerol  (cytosol)
   Genes: g.244935.CDS.1571

132. Lysophospholipase L2 (2-acylglycerophosphoglycerol, n-C14:1)
   Water + 2-Acyl-sn-glycero-3-phosphoglycerol (n-C14:1) => proton + Glycerophosphoglycerol + tetradecenoate (n-C14:1)  (cytosol)
   Genes: g.244935.CDS.1571

133. Lysophospholipase L2 (2-acylglycerophosphoglycerol, n-C16:0)
   Water + 2-Acyl-sn-glycero-3-phosphoglycerol (n-C16:0) => proton + Hexadecanoate (n-C16:0) + Glycerophosphoglycerol  (cytosol)
   Genes: g.244935.CDS.1571

134. Lysophospholipase L2 (2-acylglycerophosphoglycerol, n-C16:1)
   Water + 2-Acyl-sn-glycero-3-phosphoglycerol (n-C16:1) => proton + Hexadecenoate (n-C16:1) + Glycerophosphoglycerol  (cytosol)
   Genes: g.244935.CDS.1571

135. Lysophospholipase L2 (2-acylglycerophosphoglycerol, n-C18:0)
   Water + 2-Acyl-sn-glycero-3-phosphoglycerol (n-C18:0) => proton + octadecanoate (n-C18:0) + Glycerophosphoglycerol  (cytosol)
   Genes: g.244935.CDS.1571

136. Lysophospholipase L2 (2-acylglycerophosphoglycerol, n-C18:1)
   Water + 2-Acyl-sn-glycero-3-phosphoglycerol (n-C18:1) => proton + octadecenoate (n-C18:1) + Glycerophosphoglycerol  (cytosol)
   Genes: g.244935.CDS.1571

137. phosphoethanolamine cytidyltransferase, EC 2.7.7.14
   proton + CTP + O-phosphonatoethanaminium(1-) => Diphosphate + CDP-ethanolamine(1-)  (cytosol)
   Genes: g.244935.CDS.1519

Genes: g.244935.CDS.1482, g.244935.CDS.1089, g.244935.CDS.2066, g.244935.CDS.749, g.244935.CDS.1719, g.244935.CDS.1242, g.244935.CDS.1246, g.244935.CDS.1394, g.244935.CDS.1082, g.244935.CDS.1033, g.244935.CDS.974, g.244935.CDS.2172, g.244935.CDS.2208, g.244935.CDS.4, g.244935.CDS.2109, g.244935.CDS.2019, g.244935.CDS.1571, g.244935.CDS.1519, g.244935.CDS.1149, g.244935.CDS.1684